iCN718 strain model 470.1763: Intracellular demand
Organism: Acinetobacter baumannii strain 470.1763
8 reactions.

Boundary reactions, cytosol, leaves the system: L-Methionine; protein; RNA c; Cav c; Phospholipid c; Lipids c; Lps c; Biomass: total.